Exchange and demand reactions in an organism or community that the file does not name
Subsystem of SRR9222076.asm1 (Gibbons-Lab/2021_microbiome_course_data), a genome-scale metabolic model of an organism or community that the file does not name. It holds 238 reactions.

Boundary reactions, cytosol, leaves the system: 4-Hydroxy-benzyl alcohol; Lipoate (protein bound).

Boundary reactions, extracellular space, both ways: 1,4-alpha-D-glucan; 2,3-diaminopropionate; 2-Aminoethylphosphonate; 2 Hydroxymethyl phenol; N 2 methyl 3 5 dinitrophenyl 4 methyl 3 5 dinitroaniline; 2 methylpropanoic acid; 2-Phosphoglycolate; N N bis 3 5 dinitrotolyl amine; 3-Methylbutanoic acid; 3 methylbutanoic acid; 4-Amino-5-hydroxymethyl-2-methylpyrimidine; Trans 4 Hydroxy L proline; 4 Oxopentanoate; 5-Dehydro-D-gluconate; 5'-deoxyribose; L-alanine-L-glutamate; L-Cysteate; 3 Hydroxy 4Z decenic acid; 4-aminobenzoate-glutamate; L Arabinitol; Acetoacetate; Acetaldehyde; N-Acetyl-D-glucosamine; N-Acetyl-D-mannosamine; N-Acetylmuramate; N-Acetylneuraminate; R Acetoin; Acetamide; Adenine; Ala L asp L; Ala L glu L; D-Alanine; L-Alanine; D-Allose; N-Acetyl-D-glucosamine(anhydrous)N-Acetylmuramic acid; L-Arabinose; Arbutin; L-Arginine; L-Ascorbate; L-Asparagine; L-Aspartate; Beta Alaninamide; Biotin; Butyrate (n-C4:0); Benzoate; Benzyl alcohol; Calcium; L-Carnosine; Cellobiose; Cys Gly; Choline; Choline sulfate; N,N'-diacetylchitobiose; Citrate; Chloride; Carboxymycobactin T (R=8 carbon, final carbon is carboxyl group); CO2; Coenzyme A; Co2+; L-Carnitine; Copper; Hydrogen cyanide; L-Cysteine; Diacetylchitobiose; Deoxycytidine; Dextrin; Deoxyribose; DTMP; Enterochelin; Ethanolamine; Formaldehyde; Fe2+; Iron (Fe3+); Fe(III)dicitrate; Ferrypyoverdine P putida KT2440 specific; Fe-enterobactin; Folate; N-Formimidoyl-L-glutamate; D-Fructose; L-Fucose; Fumarate; Sn-Glycero-3-phosphoethanolamine; Glycerophosphoglycerol; Beta D-Galactose; D-Galactose; D Galactosamine C6H13NO5; D-Galactarate; D Galactarate; Galactomannan(n=4 repeat units mannose, alpha-1,4 man); Galactomannan(n=6 repeat units mannose, alpha-1,4 man); Galactitol; D-Galacturonate; D-Glucosamine; D-Glucose; Alpha D-glucose; Glucomannan (n=4 repeat units, glc beta-1,4 man); Glucomannan (n=6 repeat units, glc beta-1,4 man); L-Glutamine; L-Glutamate; Beta-1,3/1,4-glucan (Barley, n=4, Glc beta1->3,4 Glc); Beta-1,3/1,4-glucan (Barley, n=6, Glc beta1->3,4 Glc); Gly asn L; Gly asp L; Glycine; Gly glu L; Gly pro L C7H12N2O3; Glycine betaine; Glycerol 2-phosphate; Glycerol 3-phosphate; Glycylglycine; Reduced glutathione; Guanine; Hydrogen; H2O; Hydrogen sulfide; H+; Bicarbonate; Hexanesulfonate; L-Histidine; Hydroquinone; Hexanoate (n-C6:0); Hypoxanthine; Isobutanol; L-Isoleucine; Indole 3 acetate; Indole; Myo-Inositol; Iron bound extracellular staphyloferrin A; Iron bound extracellular staphyloferrin B; Potassium; Lactose; L-Leucine; Lipoate; Laminaribiose; L-Lysine; L-Lyxose; M-Xylene; Alpha Methyl D glucoside; L-Malate; Maltose; Maltoheptaose; Maltohexaose; Maltotriose; Maltotetraose; D-Mannose; Mannobiose (beta-1,4); 2(alpha-D-Mannosyl)-D-glycerate; Mannotriose (beta-1,4); Beta Methylglucoside; Melibiose.

Boundary reactions, extracellular space, both ways: Methanol; Met L ala L C8H16N2O3S; D-Methionine; L-Methionine; L methionine R oxide; L Methionine S oxide; L-methionine-R-sulfoxide; L-Methionine Sulfoxide; Magnesium; Manganese; D-Mannitol; Molybdate; Methanesulfonate; Nitrous oxide; Nicotinate; Ammonium; Nitrite; Nitrate; Nitric oxide; O2; Octadecenoate (n-C18:1); Ornithine; Oxalate; P-methyltoluene; Phenylacetaldehyde; Phenylethyl alcohol; Phenethylamine; L-Phenylalanine; Protoheme; Phosphate; Propanoyl phosphate; Phosphonate; Diphosphate; L-Proline; L-Prolinylglycine; Proline-histidine-glutamine tripeptide; Putrescine; Pyoverdine P putida specific; Raffinose; D-Ribose; Riboflavin C17H20N4O6; L-Rhamnose; Sulfur; Salicylate; Salmochelin-S4; Salmochelin-S4-Fe-III; Salicin; D-Sorbitol; Selenate; D-Serine; L-Serine; Serine-glutamine-glycine tripeptide; Selenite; Sulfate; Spermidine; Staphyloferrin A; Staphyloferrin B; Succinate; Sucrose; D-Tagatose; L-tartrate; Taurine; Thiocyanate; Tetrathionate; Tagatose; Thiamin; L-Threonine; Thymine; 2 4 6 Trinitrotoluene; Toluene; Trehalose; L-Tryptophan; Thiosulfate; L-Tyrosine; Undecaprenyl diphosphate; Undecaprenyl phosphate; Uracil; Urate; Urea; L-Valine; Xanthine; Xylotriose; D-Xylose; Xylan (4 backbone units, 1 glcur side chain); Xylobiose; Zinc.